Cyanoamino acid metabolism in Marinomonas posidonica (strain CECT 7376 / NCIMB 14433 / IVIA-Po-181)
Subsystem of Path2Models BMID000000141365, a genome-scale metabolic model of Marinomonas posidonica (strain CECT 7376 / NCIMB 14433 / IVIA-Po-181). It holds 11 reactions and 13 genes.
The model assigns no subsystems; reactions are grouped by the KEGG pathway of their KEGG reaction, so a group may be only a fragment of its pathway. Arrows are two-way because the pipeline did not curate directions.

reaction | equation | compartment | EC | gene rule | PMID
MNXR2619_i: 5,10-Methylenetetrahydrofolate:glycine hydroxymethyltransferase | (6R)-5,10-methylenetetrahydrofolate + H2O + glycine <=> L-serine + (6S)-5,6,7,8-tetrahydrofolate | intracellular | 2.1.2.1 | Mar181_1682 or Mar181_1683 or MetaCyc_GI6N_1738_MONOMER | -
MNXR41383_i: (5-Glutamyl)-peptide:amino-acid 5-glutamyltransferase | H2O + gamma-Glutamyl-beta-cyanoalanine <=> H(+) + 3-cyano-L-alaninate + L-glutamate | intracellular | 2.3.2.2 | Mar181_3104 | -
MNXR59575_i: gamma-Glutamyl-beta-aminopropiononitrile amidohydrolase | H2O + gamma-glutamyl-beta-aminopropiononitrile <=> β-aminopropionitrile + L-glutamate | intracellular | 2.3.2.2 | Mar181_3104 | -
MNXR22682_i: RXN-5341.c | H2O + linamarin <=> beta-D-glucose + 2-hydroxy-2-methylpropanenitrile | intracellular | 3.2.1.21 | Mar181_0142 or Mar181_3387 or MetaCyc_GI6N_142_MONOMER or MetaCyc_GI6N_3492_MONOMER | -
MNXR23958_i: RXN-9674.c | beta-D-glucose + (2R)-2-hydroxy-2-methylbutanenitrile <=> lotaustralin + H2O | intracellular | 3.2.1.21 | Mar181_0142 or Mar181_3387 or MetaCyc_GI6N_142_MONOMER or MetaCyc_GI6N_3492_MONOMER | -
MNXR12066_i: RXN-9588.c | H2O + dhurrin <=> beta-D-glucose + (S)-4-hydroxymandelonitrile | intracellular | 3.2.1.-, 3.2.1.21 | Mar181_0142 or Mar181_3387 | -
MNXR8496_i: amygdalin beta-glucosidase | H2O + (R)-amygdalin <=> (R)-prunasin + D-glucopyranose | intracellular | 3.2.1.117, 3.2.1.21 | Mar181_0142 or Mar181_3387 | -
MNXR8497_i: (R)-Prunasin beta-D-glucohydrolase | H2O + (R)-prunasin <=> mandelonitrile + D-glucopyranose | intracellular | 3.2.1.118, 3.2.1.21 | Mar181_0142 or Mar181_3387 | -
MNXR2273_i: Formamide amidohydrolase | formamide + H2O <=> NH4(+) + formate | intracellular | 3.5.1.49 | Mar181_0572 or MetaCyc_GI6N_577_MONOMER | -
MNXR842_i: L-Asparagine amidohydrolase | NH4(+) + L-aspartate(1-) <=> L-asparagine zwitterion + H2O | intracellular | 3.5.1.1, 3.5.1.38, 3.5.5.4 | Mar181_1415 or Mar181_3233 or MetaCyc_GI6N_3326_MONOMER | -
MNXR844_i: L-aspartate:ammonia ligase (AMP-forming) | H(+) + diphosphate(3-) + AMP + L-asparagine zwitterion <=> NH4(+) + ATP + L-aspartate(1-) | intracellular | 6.3.1.1, 6.3.5.4 | Mar181_1415 or Mar181_3233 | -

Genes: Mar181_1415, Mar181_3233, MetaCyc_GI6N_3326_MONOMER, Mar181_1682, Mar181_1683, MetaCyc_GI6N_1738_MONOMER, Mar181_3104, Mar181_0142, Mar181_3387, MetaCyc_GI6N_142_MONOMER, MetaCyc_GI6N_3492_MONOMER, Mar181_0572, MetaCyc_GI6N_577_MONOMER